Organism: Rattus norvegicus
Category: Metabolic

## Description
A triglyceride (TG, triacylglycerol, TAG, or triacylglyceride) is an ester derived from glycerol and three fatty acids. Triglycerides are the main constituents of body fat in humans and other animals, as well as vegetable fat. They are also present in the blood to enable the bidirectional transference of adipose fat and blood glucose from the liver, and are a major component of human skin oils (Wikipedia). De novo biosynthesis of triglycerides is also known as the phosphatidic acid pathway, and it is mainly associated with the liver and adipose tissue. All membrane-localized enzymes are coloured dark green in the image. First, dihydroxyacetone phosphate (or glycerone phosphate) from glycolysis is used by the cytosolic enzyme glycerol-3-phosphate dehydrogenase [NAD(+)] to synthesize sn-glycerol 3-phosphate. Second, the mitochondrial outer membrane enzyme glycerol-3-phosphate acyltransferase esterifies an acyl-group to the sn-1 position of sn-glycerol 3-phosphate to form 1-acyl-sn-glycerol 3-phosphate (lysophosphatidic acid or LPA). The next three steps are localized to the endoplasmic reticulum membrane. The enzyme 1-acyl-sn-glycerol-3-phosphate acyltransferase converts LPA into phosphatidic acid (1,2-diacyl-sn-glycerol 3-phosphate) by esterifying an acyl-group to the sn-2 position of the glycerol backbone. Next, magnesium-dependent phosphatidate phosphatase catalyzes the conversion of phosphatidic acid into diacylglycerol. Last, the enzyme diacylglycerol O-acyltransferase synthesizes triacylglycerol from diacylglycerol and a fatty acyl-CoA.

## Proteins
Glycerol-3-phosphate dehydrogenase [NAD(+)] (Gpd1l, D3ZAP9); Glycerol-3-phosphate acyltransferase 2, mitochondrial (Gpat2, D3ZI76); 1-acylglycerol-3-phosphate O-acyltransferase 1; Lipin 2; Diacylglycerol O-acyltransferase 1 (Dgat1, Q9ERM3)

## Metabolites
Coenzyme A; DG(22:0/13:0/0:0); Dihydroxyacetone phosphate; Docosanoyl-CoA; Glycerol 3-phosphate; Hydrogen Ion; Isododecanoyl-CoA; LPA(22:0/0:0); NAD; NADH; PA(22:0/13:0); Phosphate; TG(22:0/13:0/i-12:0); Tridecanoyl-CoA; Water

## Reactions and transport
1. NADH + Dihydroxyacetone phosphate + Hydrogen Ion => NAD + Glycerol 3-phosphate; enzyme: Glycerol-3-phosphate dehydrogenase [NAD(+)], cytoplasmic (Gpd1l)
2. Docosanoyl-CoA + Glycerol 3-phosphate => Coenzyme A + LPA(22:0/0:0); enzyme: Glycerol-3-phosphate acyltransferase 2, mitochondrial (Gpat2)
3. Transport: LPA(22:0/0:0) [Mitochondrial Outer Membrane] => LPA(22:0/0:0) [Endoplasmic Reticulum Membrane]
4. Tridecanoyl-CoA + LPA(22:0/0:0) => Coenzyme A + PA(22:0/13:0); enzyme: 1-acylglycerol-3-phosphate O-acyltransferase 1
5. PA(22:0/13:0) + Water => Phosphate + DG(22:0/13:0/0:0); enzyme: Lipin 2
6. Isododecanoyl-CoA + DG(22:0/13:0/0:0) => Coenzyme A + TG(22:0/13:0/i-12:0); enzyme: Diacylglycerol O-acyltransferase (Dgat1)

## Linked pathways
Glycolysis via Dihydroxyacetone phosphate

Pathway: De Novo Triacylglycerol Biosynthesis TG(22:0/13:0/i-12:0) (SMP0106075, PW107116)